# Metabolic pathways - Streptomyces tubercidicus (part 5 of 10)
KEGG pathway stud01100
Organism: Streptomyces tubercidicus (Prokaryotes > Bacteria > Actinomycetota > Streptomyces)
Genes are placed on KEGG's reference pathway by orthology. The organism may not use every step.

Shikimate pathway, phosphoenolpyruvate + erythrose-4P => chorismate (module M00022, partly present)
(1) Phosphoenolpyruvate + D-Erythrose 4-phosphate <=> 2-Dehydro-3-deoxy-D-arabino-heptonate 7-phosphate. Phosphoenolpyruvate + D-Erythrose 4-phosphate + H2O <=> 2-Dehydro-3-deoxy-D-arabino-heptonate 7-phosphate + Orthophosphate (R01826, EC 2.5.1.54). Catalysed by 3-deoxy-7-phosphoheptulonate synthase: STRTU_005061, STRTU_005285.
(2) 2-Dehydro-3-deoxy-D-arabino-heptonate 7-phosphate <=> 3-Dehydroquinate. 2-Dehydro-3-deoxy-D-arabino-heptonate 7-phosphate <=> 3-Dehydroquinate + Orthophosphate (R03083, EC 4.2.3.4). Catalysed by 3-dehydroquinate synthase: aroB (STRTU_005945).
(3) 3-Dehydroquinate <=> 3-Dehydroshikimate. 3-Dehydroquinate <=> 3-Dehydroshikimate + H2O (R03084, EC 4.2.1.10). Catalysed by 3-dehydroquinate dehydratase II: aroQ (STRTU_005946).
(4) 3-Dehydroshikimate <=> Shikimate. Reaction R02413. No gene is listed for this step.
(5) Shikimate <=> Shikimate 3-phosphate. ATP + Shikimate <=> ADP + Shikimate 3-phosphate (R02412, EC 2.7.1.71). Catalysed by shikimate kinase: STRTU_005944.
(6) Shikimate 3-phosphate <=> 5-O-(1-Carboxyvinyl)-3-phosphoshikimate. Phosphoenolpyruvate + Shikimate 3-phosphate <=> Orthophosphate + 5-O-(1-Carboxyvinyl)-3-phosphoshikimate (R03460, EC 2.5.1.19). Catalysed by 3-phosphoshikimate 1-carboxyvinyltransferase: aroA (STRTU_002301).
(7) 5-O-(1-Carboxyvinyl)-3-phosphoshikimate <=> Chorismate. 5-O-(1-Carboxyvinyl)-3-phosphoshikimate <=> Chorismate + Orthophosphate (R01714, EC 4.2.3.5). Catalysed by chorismate synthase: aroC (STRTU_005943).

Tryptophan biosynthesis, chorismate => tryptophan (module M00023, partly present)
(1) Chorismate <=> Anthranilate. Chorismate + Ammonia <=> Anthranilate + Pyruvate + H2O (R00985, EC 4.1.3.27). Catalysed by anthranilate synthase component I: STRTU_005363. Alternatively: Chorismate + L-Glutamine <=> Anthranilate + Pyruvate + L-Glutamate (R00986, EC 4.1.3.27). Catalysed by anthranilate synthase component I: STRTU_005363.
(2) Anthranilate <=> N-(5-Phospho-D-ribosyl)anthranilate. N-(5-Phospho-D-ribosyl)anthranilate + Diphosphate <=> Anthranilate + 5-Phospho-alpha-D-ribose 1-diphosphate (R01073, EC 2.4.2.18). Catalysed by anthranilate phosphoribosyltransferase: trpD (STRTU_005259).
(3) N-(5-Phospho-D-ribosyl)anthranilate <=> 1-(2-Carboxyphenylamino)-1-deoxy-D-ribulose 5-phosphate (R03509, EC 5.3.1.24). Catalysed by phosphoribosyl isomerase A: priA.
(4) 1-(2-Carboxyphenylamino)-1-deoxy-D-ribulose 5-phosphate <=> Indoleglycerol phosphate. 1-(2-Carboxyphenylamino)-1-deoxy-D-ribulose 5-phosphate <=> Indoleglycerol phosphate + CO2 + H2O (R03508, EC 4.1.1.48). Catalysed by indole-3-glycerol phosphate synthase: trpC (STRTU_005367).
(5) Indoleglycerol phosphate <=> L-Tryptophan. L-Serine + Indoleglycerol phosphate <=> L-Tryptophan + D-Glyceraldehyde 3-phosphate + H2O (R02722, EC 4.2.1.20). Catalysed by tryptophan synthase alpha chain: trpA (STRTU_005370); tryptophan synthase beta chain: trpB (STRTU_005369).

Formaldehyde assimilation, serine pathway (module M00346, partly present)
(1) Glycine <=> L-Serine. 5,10-Methylenetetrahydrofolate + Glycine + H2O <=> Tetrahydrofolate + L-Serine (R00945, EC 2.1.2.1). Catalysed by glycine hydroxymethyltransferase: STRTU_002083, STRTU_002185, STRTU_002642.
(2) L-Serine <=> Hydroxypyruvate. Reaction R00588. No gene is listed for this step.
(3) Hydroxypyruvate <=> D-Glycerate. Reaction R01388. No gene is listed for this step.
(4) D-Glycerate <=> 2-Phospho-D-glycerate. D-Glycerate + ATP <=> 2-Phospho-D-glycerate + ADP (R08572, EC 2.7.1.165). Catalysed by glycerate 2-kinase: STRTU_001174.
(5) 2-Phospho-D-glycerate <=> Phosphoenolpyruvate. Reaction R00658 (eno), as in step 9 of module M00001.
(6) Phosphoenolpyruvate <=> Oxaloacetate. Reaction R00345 (ppc), as in step 3 of module M00173.
(7) Oxaloacetate <=> (S)-Malate. Reaction R00342 (STRTU_002683), as in step 10 of module M00009.
(8) (S)-Malate <=> L-Malyl-CoA. Reaction R01256. No gene is listed for this step.
(9) L-Malyl-CoA <=> Glyoxylate. L-Malyl-CoA <=> Acetyl-CoA + Glyoxylate (R00473, EC 4.1.3.24). Catalysed by malyl-CoA/(S)-citramalyl-CoA lyase: STRTU_000263.
(10) Glyoxylate <=> Glycine. Reaction R00588. No gene is listed for this step.

De novo pyrimidine biosynthesis, glutamine (+ PRPP) => UMP (module M00051, partly present)
(1) L-Glutamine <=> Carbamoyl phosphate. Reaction R00575 (carB, carA), as in step 2 of module M00978.
(2) Carbamoyl phosphate <=> N-Carbamoyl-L-aspartate. Carbamoyl phosphate + L-Aspartate <=> Orthophosphate + N-Carbamoyl-L-aspartate (R01397, EC 2.1.3.2). Catalysed by aspartate carbamoyltransferase catalytic subunit: STRTU_005953.
(3) N-Carbamoyl-L-aspartate <=> (S)-Dihydroorotate. (S)-Dihydroorotate + H2O <=> N-Carbamoyl-L-aspartate (R01993, EC 3.5.2.3). Catalysed by dihydroorotase: STRTU_005954.
(4) (S)-Dihydroorotate <=> Orotate. (S)-Dihydroorotate + Quinone <=> Orotate + Hydroquinone (R01868, EC 1.3.5.2). Catalysed by dihydroorotate dehydrogenase: STRTU_005958.
(5) Orotate + 5-Phospho-alpha-D-ribose 1-diphosphate <=> Orotidine 5'-phosphate. Orotidine 5'-phosphate + Diphosphate <=> Orotate + 5-Phospho-alpha-D-ribose 1-diphosphate (R01870, EC 2.4.2.10). Catalysed by orotate phosphoribosyltransferase: pyrE (STRTU_003753).
(6) Orotidine 5'-phosphate <=> UMP. Orotidine 5'-phosphate <=> UMP + CO2 (R00965, EC 4.1.1.23). Catalysed by orotidine-5'-phosphate decarboxylase: pyrF (STRTU_005959).

F420 biosynthesis, archaea (module M00378, partly present)
(1) 5-Amino-6-(1-D-ribitylamino)uracil <=> 5-Amino-5-(4-hydroxybenzyl)-6-(D-ribitylimino)-5,6-dihydrouracil. 5-Amino-6-(1-D-ribitylamino)uracil + L-Tyrosine + S-Adenosyl-L-methionine <=> 5-Amino-5-(4-hydroxybenzyl)-6-(D-ribitylimino)-5,6-dihydrouracil + Iminoglycine + L-Methionine + 5'-Deoxyadenosine (R12161, EC 2.5.1.147). Catalysed by FO synthase: STRTU_004112.
(2) 5-Amino-5-(4-hydroxybenzyl)-6-(D-ribitylimino)-5,6-dihydrouracil <=> 7,8-Didemethyl-8-hydroxy-5-deazariboflavin. 5-Amino-5-(4-hydroxybenzyl)-6-(D-ribitylimino)-5,6-dihydrouracil + S-Adenosyl-L-methionine <=> 7,8-Didemethyl-8-hydroxy-5-deazariboflavin + Ammonia + L-Methionine + 5'-Deoxyadenosine (R12162, EC 4.3.1.32). Catalysed by FO synthase: STRTU_004112.
(3) New starting compound: (2S)-2-Phospholactate <=> (2S)-Lactyl-2-diphospho-5'-guanosine. (2S)-2-Phospholactate + GTP <=> (2S)-Lactyl-2-diphospho-5'-guanosine + Diphosphate (R09397, EC 2.7.7.68). Catalysed by 2-phospho-L-lactate/phosphoenolpyruvate guanylyltransferase: cofC (STRTU_001977).
(4) (2S)-Lactyl-2-diphospho-5'-guanosine + 7,8-Didemethyl-8-hydroxy-5-deazariboflavin <=> Coenzyme F420-0. 7,8-Didemethyl-8-hydroxy-5-deazariboflavin + (2S)-Lactyl-2-diphospho-5'-guanosine <=> Coenzyme F420-0 + GMP (R09398, EC 2.7.8.28). Catalysed by LPPG:FO 2-phospho-L-lactate transferase: cofD (STRTU_004363).
(5) Coenzyme F420-0 <=> Coenzyme F420-1. Coenzyme F420-0 + GTP + L-Glutamate <=> Coenzyme F420-1 + GDP + Orthophosphate (R09399, EC 6.3.2.31). Catalysed by dehydro coenzyme F420 reductase / coenzyme F420-0:L-glutamate ligase / coenzyme F420-1:gamma-L-glutamate ligase: STRTU_004362.
(6) Coenzyme F420-1 <=> Coenzyme F420. Coenzyme F420-1 + GTP + L-Glutamate <=> Coenzyme F420 + GDP + Orthophosphate (R09400, EC 6.3.2.34). Catalysed by dehydro coenzyme F420 reductase / coenzyme F420-0:L-glutamate ligase / coenzyme F420-1:gamma-L-glutamate ligase: STRTU_004362.

Thiamine biosynthesis, prokaryotes, AIR (+ DXP/glycine) => TMP/TPP (module M00895, partly present)
(1) Sulfur-carrier protein <=> Adenylyl-[sulfur-carrier protein]. Reaction R07459. No gene is listed for this step.
(2) Adenylyl-[sulfur-carrier protein] <=> Thiocarboxy-[sulfur-carrier protein]. Reaction R07461. No gene is listed for this step.
(3) New starting compound: Glycine <=> Iminoglycine. Glycine + Oxygen <=> Iminoglycine + Hydrogen peroxide (R07463, EC 1.4.3.19). Catalysed by glycine oxidase: thiO (STRTU_005294).
(4) 1-Deoxy-D-xylulose 5-phosphate + Iminoglycine + Thiocarboxy-[sulfur-carrier protein] <=> 2-[(2R,5Z)-2-Carboxy-4-methylthiazol-5(2H)-ylidene]ethyl phosphate. 1-Deoxy-D-xylulose 5-phosphate + Iminoglycine + Thiocarboxy-[sulfur-carrier protein] <=> 2-[(2R,5Z)-2-Carboxy-4-methylthiazol-5(2H)-ylidene]ethyl phosphate + Sulfur-carrier protein + 2 H2O (R10247, EC 2.8.1.10). Catalysed by thiazole synthase: STRTU_005292.
(5) 2-[(2R,5Z)-2-Carboxy-4-methylthiazol-5(2H)-ylidene]ethyl phosphate <=> 2-(2-Carboxy-4-methylthiazol-5-yl)ethyl phosphate. Reaction R09977. No gene is listed for this step.
(6) New starting compound: Aminoimidazole ribotide <=> 4-Amino-2-methyl-5-(phosphooxymethyl)pyrimidine. Aminoimidazole ribotide + S-Adenosyl-L-methionine <=> 4-Amino-2-methyl-5-(phosphooxymethyl)pyrimidine + 5'-Deoxyadenosine + L-Methionine + Formate + CO (R03472, EC 4.1.99.17). Catalysed by phosphomethylpyrimidine synthase: thiC (STRTU_003447).
(7) 4-Amino-2-methyl-5-(phosphooxymethyl)pyrimidine <=> 4-Amino-5-hydroxymethyl-2-methylpyrimidine diphosphate. ATP + 4-Amino-2-methyl-5-(phosphooxymethyl)pyrimidine <=> ADP + 4-Amino-5-hydroxymethyl-2-methylpyrimidine diphosphate (R04509, EC 2.7.4.7). Catalysed by hydroxymethylpyrimidine/phosphomethylpyrimidine kinase: thiD (STRTU_001970).
(8) 4-Amino-5-hydroxymethyl-2-methylpyrimidine diphosphate + 2-(2-Carboxy-4-methylthiazol-5-yl)ethyl phosphate <=> Thiamin monophosphate. 4-Amino-5-hydroxymethyl-2-methylpyrimidine diphosphate + 2-(2-Carboxy-4-methylthiazol-5-yl)ethyl phosphate <=> Thiamin monophosphate + Diphosphate + CO2 (R10712, EC 2.5.1.3). Catalysed by thiamine-phosphate pyrophosphorylase: thiE (STRTU_005297).
(9) Thiamin monophosphate <=> Thiamin diphosphate. ATP + Thiamin monophosphate <=> ADP + Thiamin diphosphate (R00617, EC 2.7.4.16). Catalysed by thiamine-monophosphate kinase: STRTU_001971.

Tryptophan metabolism, tryptophan => kynurenine => 2-aminomuconate (module M00038, partly present)
(1) L-Tryptophan <=> L-Formylkynurenine. Reaction R00678 (STRTU_003757), as in step 1 of module M00912.
(2) L-Formylkynurenine <=> L-Kynurenine. Reaction R01959. No gene is listed for this step.
(3) L-Kynurenine <=> 3-Hydroxy-L-kynurenine. Reaction R01960. No gene is listed for this step.
(4) 3-Hydroxy-L-kynurenine <=> 3-Hydroxyanthranilate. Reaction R02668 (kynU), as in step 4 of module M00912.
(5) 3-Hydroxyanthranilate <=> 2-Amino-3-carboxymuconate semialdehyde. Reaction R02665 (STRTU_001641, nbaC), as in step 5 of module M00912.
(6) 2-Amino-3-carboxymuconate semialdehyde <=> 2-Aminomuconate semialdehyde. 2-Amino-3-carboxymuconate semialdehyde <=> 2-Aminomuconate semialdehyde + CO2 (R04323, EC 4.1.1.45). Catalysed by aminocarboxymuconate-semialdehyde decarboxylase: STRTU_001640.
(7) 2-Aminomuconate semialdehyde <=> 2-Aminomuconate. 2-Aminomuconate semialdehyde + NAD+ + H2O <=> 2-Aminomuconate + H+ + NADH (R03889, EC 1.2.1.32). Catalysed by aminomuconate-semialdehyde/2-hydroxymuconate-6-semialdehyde dehydrogenase: STRTU_001644.

Pyrimidine degradation, uracil => beta-alanine, thymine => 3-aminoisobutanoate (module M00046, partly present)
(1) Uracil <=> 5,6-Dihydrouracil. Reaction R00978 or R00977. No gene is listed for this step.
(2) 5,6-Dihydrouracil <=> 3-Ureidopropionate. 5,6-Dihydrouracil + H2O <=> 3-Ureidopropionate (R02269, EC 3.5.2.2). Catalysed by dihydropyrimidinase: hydA (STRTU_001195).
(3) 3-Ureidopropionate <=> beta-Alanine. 3-Ureidopropionate + H2O <=> beta-Alanine + CO2 + Ammonia (R00905, EC 3.5.1.6). Catalysed by beta-ureidopropionase: STRTU_001198; beta-ureidopropionase / N-carbamoyl-L-amino-acid hydrolase: STRTU_004327.
(4) New starting compound: Thymine <=> (R)-5,6-Dihydrothymine. Reaction R01415 or R11026. No gene is listed for this step.
(5) (R)-5,6-Dihydrothymine <=> (R)-3-Ureidoisobutyrate. (R)-5,6-Dihydrothymine + H2O <=> (R)-3-Ureidoisobutyrate (R03055, EC 3.5.2.2). Catalysed by dihydropyrimidinase: hydA.
(6) (R)-3-Ureidoisobutyrate <=> (R)-3-Amino-2-methylpropanoate. (R)-3-Ureidoisobutyrate + H2O <=> (R)-3-Amino-2-methylpropanoate + CO2 + Ammonia (R04666, EC 3.5.1.6). Catalysed by beta-ureidopropionase: STRTU_001198; beta-ureidopropionase / N-carbamoyl-L-amino-acid hydrolase: STRTU_004327.

Tyrosine degradation, tyrosine => homogentisate (module M00044, partly present)
(1) L-Tyrosine <=> 3-(4-Hydroxyphenyl)pyruvate. L-Tyrosine + 2-Oxoglutarate <=> 3-(4-Hydroxyphenyl)pyruvate + L-Glutamate (R00734, EC 2.6.1.1, 2.6.1.9). Catalysed by aspartate aminotransferase: STRTU_003974; histidinol-phosphate aminotransferase: hisC, STRTU_005349, cobC, STRTU_006427.
(2) 3-(4-Hydroxyphenyl)pyruvate <=> Homogentisate. 3-(4-Hydroxyphenyl)pyruvate + Oxygen <=> Homogentisate + CO2 (R02521, EC 1.13.11.27). Catalysed by 4-hydroxyphenylpyruvate dioxygenase: hppD (STRTU_004460).
(3) Homogentisate <=> 4-Maleylacetoacetate. Homogentisate + Oxygen <=> 4-Maleylacetoacetate (R02519, EC 1.13.11.5). Catalysed by homogentisate 1,2-dioxygenase: STRTU_003718, hmgA (STRTU_005688).
(4) 4-Maleylacetoacetate <=> 4-Fumarylacetoacetate. Reaction R03181. No gene is listed for this step.
(5) 4-Fumarylacetoacetate <=> Acetoacetate + Fumarate. Acetoacetate + Fumarate <=> 4-Fumarylacetoacetate + H2O (R01364, EC 3.7.1.2). Catalysed by fumarylacetoacetase: fahA (STRTU_003935).

Pantothenate biosynthesis, valine/L-aspartate => pantothenate (module M00119, partly present)
(1) L-Valine <=> 3-Methyl-2-oxobutanoic acid. Reaction R01214 (STRTU_000696, STRTU_002016, STRTU_005892), as in step 5 of module M00019.
(2) 3-Methyl-2-oxobutanoic acid <=> 2-Dehydropantoate. 5,10-Methylenetetrahydrofolate + 3-Methyl-2-oxobutanoic acid + H2O <=> Tetrahydrofolate + 2-Dehydropantoate (R01226, EC 2.1.2.11). Catalysed by 3-methyl-2-oxobutanoate hydroxymethyltransferase: panB (STRTU_005146).
(3) 2-Dehydropantoate <=> (R)-Pantoate. Reaction R02472. No gene is listed for this step.
(4) New starting compound: L-Aspartate <=> beta-Alanine. L-Aspartate <=> beta-Alanine + CO2 (R00489, EC 4.1.1.11, 4.1.1.15). Catalysed by aspartate 1-decarboxylase: STRTU_001886; glutamate decarboxylase: STRTU_003065.
(5) (R)-Pantoate + beta-Alanine <=> Pantothenate. ATP + (R)-Pantoate + beta-Alanine <=> AMP + Diphosphate + Pantothenate (R02473, EC 6.3.2.1). Catalysed by pantoate--beta-alanine ligase: panC (STRTU_003030).

Trehalose biosynthesis, D-glucose-1P => trehalose (module M00565, partly present)
(1) D-Glucose 1-phosphate <=> ADP-glucose. Reaction R00948. No gene is listed for this step.
(2) ADP-glucose <=> Amylose. Reaction R02421. No gene is listed for this step.
(3) Amylose <=> Starch (R02110, EC 2.4.1.18). Catalysed by 1,4-alpha-glucan branching enzyme: glgB (STRTU_002116).
(4) Starch <=> Maltodextrin. Starch + n H2O <=> (n+1) Maltodextrin (R11261, EC 3.2.1.68). Catalysed by isoamylase: glgX (STRTU_001513), glgX (STRTU_002103).
(5) Maltodextrin <=> 1-alpha-D-[(1->4)-alpha-D-Glucosyl](n-1)-alpha-D-glucopyranoside (R01824, EC 5.4.99.15). Catalysed by (1->4)-alpha-D-glucan 1-alpha-D-glucosylmutase: treY (STRTU_001514).
(6) 1-alpha-D-[(1->4)-alpha-D-Glucosyl](n-1)-alpha-D-glucopyranoside <=> alpha,alpha-Trehalose. 1-alpha-D-[(1->4)-alpha-D-Glucosyl](n-1)-alpha-D-glucopyranoside + H2O <=> alpha,alpha-Trehalose + Maltodextrin (R11256, EC 3.2.1.141). Catalysed by maltooligosyltrehalose trehalohydrolase: treZ (STRTU_001518).

Fatty acid biosynthesis, initiation (module M00082, partly present)
(1) Acetyl-CoA <=> Malonyl-CoA. ATP + Acetyl-CoA + HCO3- <=> ADP + Orthophosphate + Malonyl-CoA (R00742, EC 6.4.1.2). Catalysed by acetyl-CoA/propionyl-CoA/long-chain acyl-CoA carboxylase, biotin carboxylase, biotin carboxyl carrier protein: STRTU_002549.
(2) Malonyl-CoA <=> Malonyl-[acyl-carrier protein]. Malonyl-CoA + Acyl-carrier protein <=> CoA + Malonyl-[acyl-carrier protein] (R01626, EC 2.3.1.39). Catalysed by [acyl-carrier-protein] S-malonyltransferase: STRTU_004944.
(3) From the substrate of step 1: Acetyl-CoA <=> Acetyl-[acyl-carrier protein]. Reaction R01624. No gene is listed for this step.
(4) Acetyl-[acyl-carrier protein] + Malonyl-[acyl-carrier protein] <=> Acetoacetyl-[acp]. Acetyl-[acyl-carrier protein] + Malonyl-[acyl-carrier protein] <=> Acetoacetyl-[acp] + CO2 + Acyl-carrier protein (R04355, EC 2.3.1.179). Catalysed by 3-oxoacyl-[acyl-carrier-protein] synthase II: fabF (STRTU_004941).
- Alternative to steps 3-4: Acetyl-CoA + Malonyl-[acyl-carrier protein] <=> Acetoacetyl-[acp]. Acetyl-CoA + Malonyl-[acyl-carrier protein] <=> Acetoacetyl-[acp] + CoA + CO2 (R10707, EC 2.3.1.180). Catalysed by 3-oxoacyl-[acyl-carrier-protein] synthase III: STRTU_001458, STRTU_002267, STRTU_004943.

Semi-phosphorylative Entner-Doudoroff pathway, gluconate => glycerate-3P (module M00308, partly present)
(1) D-Gluconic acid <=> 2-Dehydro-3-deoxy-D-gluconate. Reaction R01538. No gene is listed for this step.
(2) 2-Dehydro-3-deoxy-D-gluconate <=> 2-Dehydro-3-deoxy-6-phospho-D-gluconate. ATP + 2-Dehydro-3-deoxy-D-gluconate <=> ADP + 2-Dehydro-3-deoxy-6-phospho-D-gluconate (R01541, EC 2.7.1.45). Catalysed by 2-dehydro-3-deoxygluconokinase: STRTU_002490, STRTU_004974.
(3) 2-Dehydro-3-deoxy-6-phospho-D-gluconate <=> D-Glyceraldehyde 3-phosphate + Pyruvate (R05605, EC 4.1.2.14). Catalysed by 2-dehydro-3-deoxyphosphogluconate aldolase / (4S)-4-hydroxy-2-oxoglutarate aldolase: eda (STRTU_001339), STRTU_004975, eda (STRTU_005050).
(4) D-Glyceraldehyde 3-phosphate <=> 3-Phospho-D-glyceroyl phosphate. Reaction R01061 (STRTU_001667, gap), as in step 6 of module M00001.
(5) 3-Phospho-D-glyceroyl phosphate <=> 3-Phospho-D-glycerate. Reaction R01512 (STRTU_005471), as in step 7 of module M00001.

Molybdenum cofactor biosynthesis, GTP => molybdenum cofactor (module M00880, partly present)
(1) GTP <=> (8S)-3',8-Cyclo-7,8-dihydroguanosine 5'-triphosphate. GTP + S-Adenosyl-L-methionine + Reduced acceptor <=> (8S)-3',8-Cyclo-7,8-dihydroguanosine 5'-triphosphate + 5'-Deoxyadenosine + L-Methionine + Acceptor (R09394, EC 4.1.99.22). Catalysed by GTP 3',8-cyclase: moaA (STRTU_005565).
(2) (8S)-3',8-Cyclo-7,8-dihydroguanosine 5'-triphosphate <=> Precursor Z. (8S)-3',8-Cyclo-7,8-dihydroguanosine 5'-triphosphate + H2O <=> Precursor Z + Diphosphate (R11372, EC 4.6.1.17). Catalysed by cyclic pyranopterin monophosphate synthase: moaC (STRTU_004183).
(3) Precursor Z <=> Molybdopterin. Precursor Z + 2 Thiocarboxy-[sulfur-carrier protein] <=> Molybdopterin + 2 Sulfur-carrier protein (R09395, EC 2.8.1.12). Catalysed by molybdopterin synthase catalytic subunit: STRTU_002316.
(4) Molybdopterin <=> Adenylated molybdopterin. Reaction R09726. No gene is listed for this step.
(5) Adenylated molybdopterin <=> Molybdoenzyme molybdenum cofactor. Adenylated molybdopterin + Molybdate <=> Molybdoenzyme molybdenum cofactor + AMP + H2O (R09735, EC 2.10.1.1). Catalysed by molybdopterin molybdotransferase: STRTU_003582, STRTU_004182.

Betaine degradation, bacteria, betaine => pyruvate (module M00975, partly present)
(1) Betaine <=> N,N-Dimethylglycine. Reaction R13016. No gene is listed for this step.
(2) N,N-Dimethylglycine <=> Sarcosine. N,N-Dimethylglycine + Tetrahydrofolate + Oxygen <=> Sarcosine + 5,10-Methylenetetrahydrofolate + Hydrogen peroxide (R01564, EC 1.5.3.10). Catalysed by dimethylglycine oxidase: STRTU_006579.
(3) Sarcosine <=> Glycine. Sarcosine + H2O + Oxygen <=> Glycine + Formaldehyde + Hydrogen peroxide (R00610, EC 1.5.3.1). Catalysed by sarcosine oxidase: solA (STRTU_006580).
(4) Glycine <=> L-Serine. Reaction R00945 (STRTU_002083, STRTU_002185, STRTU_002642), as in step 1 of module M00346.
(5) L-Serine <=> Pyruvate. L-Serine <=> Pyruvate + Ammonia (R00220, EC 4.3.1.17, 4.3.1.19). Catalysed by L-serine dehydratase: STRTU_002085; threonine dehydratase: ilvA (STRTU_002512).

Ergothioneine biosynthesis, bacteria, histidine => ergothioneine (module M01062, partly present)
(1) L-Glutamate + L-Cysteine <=> gamma-L-Glutamyl-L-cysteine. ATP + L-Glutamate + L-Cysteine <=> ADP + Orthophosphate + gamma-L-Glutamyl-L-cysteine (R00894, EC 6.3.2.2). Catalysed by glutamate---cysteine ligase: egtA (STRTU_000912).
(2) New starting compound: L-Histidine <=> Hercynine. L-Histidine + 3 S-Adenosyl-L-methionine + H+ <=> Hercynine + 3 S-Adenosyl-L-homocysteine (R01169, EC 2.1.1.44). Catalysed by L-histidine Nalpha-methyltransferase: egtD (STRTU_000915).
(3) gamma-L-Glutamyl-L-cysteine + Hercynine <=> gamma-L-Glutamyl-S-(hercyn-2-yl)-L-cysteine S-oxide. Hercynine + gamma-L-Glutamyl-L-cysteine + Oxygen <=> gamma-L-Glutamyl-S-(hercyn-2-yl)-L-cysteine S-oxide + H2O (R11013, EC 1.14.99.50). Catalysed by gamma-glutamyl hercynylcysteine S-oxide synthase: egtB (STRTU_000913).
(4) gamma-L-Glutamyl-S-(hercyn-2-yl)-L-cysteine S-oxide <=> S-(Hercyn-2-yl)-L-cysteine S-oxide. gamma-L-Glutamyl-S-(hercyn-2-yl)-L-cysteine S-oxide + H2O <=> S-(Hercyn-2-yl)-L-cysteine S-oxide + L-Glutamate (R11021, EC 3.5.1.118). Catalysed by gamma-glutamyl hercynylcysteine S-oxide hydrolase: egtC (STRTU_000914).
(5) S-(Hercyn-2-yl)-L-cysteine S-oxide <=> Ergothioneine. Reaction R11023. No gene is listed for this step.

Phenylalanine biosynthesis, chorismate => phenylpyruvate => phenylalanine (module M00024, partly present)
(1) Chorismate <=> Prephenate (R01715, EC 5.4.99.5). Catalysed by chorismate mutase: STRTU_001108; chorismate mutase: STRTU_002724, STRTU_006254; chorismate mutase: aroH (STRTU_005639).
(2) Prephenate <=> Phenylpyruvate. Prephenate <=> Phenylpyruvate + H2O + CO2 (R01373, EC 4.2.1.51, 4.2.1.91). Catalysed by cyclohexadienyl dehydratase: STRTU_001338; prephenate dehydratase: pheA (STRTU_003412).
(3) Phenylpyruvate <=> L-Phenylalanine. L-Phenylalanine + 2-Oxoglutarate <=> Phenylpyruvate + L-Glutamate (R00694, EC 2.6.1.1, 2.6.1.9). Catalysed by aspartate aminotransferase: STRTU_003974; histidinol-phosphate aminotransferase: hisC, STRTU_005349, cobC, STRTU_006427.

Methionine degradation (module M00035, partly present)
(1) L-Methionine <=> S-Adenosyl-L-methionine. Orthophosphate + Diphosphate + S-Adenosyl-L-methionine <=> ATP + L-Methionine + H2O (R00177, EC 2.5.1.6). Catalysed by S-adenosylmethionine synthetase: metK (STRTU_005964).
(2) S-Adenosyl-L-methionine <=> S-Adenosyl-L-homocysteine. Reaction R04858. No gene is listed for this step.
(3) S-Adenosyl-L-homocysteine <=> L-Homocysteine. S-Adenosyl-L-homocysteine + H2O <=> Adenosine + L-Homocysteine (R00192, EC 3.13.2.1). Catalysed by adenosylhomocysteinase: STRTU_002615, ahcY (STRTU_004376).
(4) L-Serine + L-Homocysteine <=> L-Cystathionine. Reaction R01290 (STRTU_004307), as in step 1 of module M00338.

C1-unit interconversion, prokaryotes (module M00140, partly present)
(1) Tetrahydrofolate <=> 5,10-Methylenetetrahydrofolate. Reaction R00945 (STRTU_002083, STRTU_002185, STRTU_002642), as in step 1 of module M00346.
(2) 5,10-Methylenetetrahydrofolate <=> 5,10-Methenyltetrahydrofolate. 5,10-Methylenetetrahydrofolate + NADP+ <=> 5,10-Methenyltetrahydrofolate + NADPH (R01220, EC 1.5.1.5). Catalysed by methylenetetrahydrofolate dehydrogenase (NADP+) / methenyltetrahydrofolate cyclohydrolase: STRTU_002686, STRTU_006575.
(3) 5,10-Methenyltetrahydrofolate <=> 10-Formyltetrahydrofolate. 5,10-Methenyltetrahydrofolate + H2O <=> 10-Formyltetrahydrofolate + H+ (R01655, EC 3.5.4.9). Catalysed by methylenetetrahydrofolate dehydrogenase (NADP+) / methenyltetrahydrofolate cyclohydrolase: STRTU_002686, STRTU_006575.
(4) 10-Formyltetrahydrofolate <=> Tetrahydrofolate. Reaction R00943. No gene is listed for this step.

Histidine degradation, histidine => N-formiminoglutamate => glutamate (module M00045, partly present)
(1) L-Histidine <=> Urocanate. L-Histidine <=> Urocanate + Ammonia (R01168, EC 4.3.1.3). Catalysed by histidine ammonia-lyase: hutH (STRTU_002536), STRTU_004319.
(2) Urocanate <=> 4-Imidazolone-5-propanoate. 4-Imidazolone-5-propanoate <=> Urocanate + H2O (R02914, EC 4.2.1.49). Catalysed by urocanate hydratase: STRTU_004326.
(3) 4-Imidazolone-5-propanoate <=> N-Formimino-L-glutamate. 4-Imidazolone-5-propanoate + H2O <=> N-Formimino-L-glutamate (R02288, EC 3.5.2.7). Catalysed by imidazolonepropionase: hutI (STRTU_004329).
(4) N-Formimino-L-glutamate <=> N-Formyl-L-glutamate. Reaction R02286. No gene is listed for this step.
(5) N-Formyl-L-glutamate <=> L-Glutamate. Reaction R00525. No gene is listed for this step.

Isoleucine biosynthesis, pyruvate => 2-oxobutanoate (module M00535, partly present)
(1) Pyruvate <=> (R)-2-Methylmalate. Reaction R07399. No gene is listed for this step.
(2) (R)-2-Methylmalate <=> 2-Methylmaleate. (R)-2-Methylmalate <=> 2-Methylmaleate + H2O (R03896, EC 4.2.1.35). Catalysed by 3-isopropylmalate/(R)-2-methylmalate dehydratase large subunit: leuC; 3-isopropylmalate/(R)-2-methylmalate dehydratase small subunit: leuD.
(3) 2-Methylmaleate <=> D-erythro-3-Methylmalate. 2-Methylmaleate + H2O <=> D-erythro-3-Methylmalate (R03898, EC 4.2.1.35). Catalysed by 3-isopropylmalate/(R)-2-methylmalate dehydratase large subunit: leuC; 3-isopropylmalate/(R)-2-methylmalate dehydratase small subunit: leuD.
(4) D-erythro-3-Methylmalate <=> 2-Oxobutanoate. 2-Oxobutanoate + CO2 + NADH + H+ <=> D-erythro-3-Methylmalate + NAD+ (R00994, EC 1.1.1.85). Catalysed by 3-isopropylmalate dehydrogenase: STRTU_002017.

dTDP-D-forosamine biosynthesis (module M00802, partly present)
(1) dTDP-4-oxo-6-deoxy-D-glucose <=> dTDP-3,4-dioxo-2,6-dideoxy-D-glucose. dTDP-4-oxo-6-deoxy-D-glucose <=> dTDP-3,4-dioxo-2,6-dideoxy-D-glucose + H2O (R05518, EC 4.2.1.159). Catalysed by dTDP-4-dehydro-6-deoxy-alpha-D-glucopyranose 2,3-dehydratase: STRTU_005105, STRTU_006735.
(2) dTDP-3,4-dioxo-2,6-dideoxy-D-glucose <=> dTDP-4-oxo-2,6-dideoxy-D-glucose. dTDP-3,4-dioxo-2,6-dideoxy-D-glucose + NADPH + H+ <=> dTDP-4-oxo-2,6-dideoxy-D-glucose + NADP+ (R05526, EC 1.1.1.384). Catalysed by dTDP-3,4-didehydro-2,6-dideoxy-alpha-D-glucose 3-reductase: STRTU_006766.
(3) dTDP-4-oxo-2,6-dideoxy-D-glucose <=> dTDP-4-oxo-2,3,6-trideoxy-D-glucose. dTDP-4-oxo-2,6-dideoxy-D-glucose + Reduced ferredoxin + H+ <=> dTDP-4-oxo-2,3,6-trideoxy-D-glucose + H2O + Oxidized ferredoxin (R08930, EC 4.2.1.164). Catalysed by dTDP-4-dehydro-2,6-dideoxy-D-glucose 3-dehydratase: rfbH (STRTU_006757).
(4) dTDP-4-oxo-2,3,6-trideoxy-D-glucose <=> dTDP-4-amino-2,3,4,6-tetradeoxy-D-glucose. Reaction R08931. No gene is listed for this step.
(5) dTDP-4-amino-2,3,4,6-tetradeoxy-D-glucose <=> dTDP-D-forosamine. Reaction R08932. No gene is listed for this step.

dTDP-L-Rha biosynthesis, Glc-1P => dTDP-L-Rha (module M00793, partly present)
(1) D-Glucose 1-phosphate <=> dTDP-glucose. dTTP + D-Glucose 1-phosphate <=> Diphosphate + dTDP-glucose (R02328, EC 2.7.7.24). Catalysed by glucose-1-phosphate thymidylyltransferase: rfbA (STRTU_005100), STRTU_006753.
(2) dTDP-glucose <=> dTDP-4-oxo-6-deoxy-D-glucose. dTDP-glucose <=> dTDP-4-oxo-6-deoxy-D-glucose + H2O (R06513, EC 4.2.1.46). Catalysed by dTDP-glucose 4,6-dehydratase: rfbB (STRTU_005101), rfbB (STRTU_006754).
(3) dTDP-4-oxo-6-deoxy-D-glucose <=> dTDP-4-dehydro-beta-L-rhamnose. Reaction R06514. No gene is listed for this step.
(4) dTDP-4-dehydro-beta-L-rhamnose <=> dTDP-L-rhamnose. dTDP-L-rhamnose + NADP+ <=> dTDP-4-dehydro-beta-L-rhamnose + NADPH + H+ (R02777, EC 1.1.1.133). Catalysed by dTDP-4-dehydrorhamnose reductase: STRTU_000200.

dTDP-L-megosamine biosynthesis (module M00800, partly present)
(1) dTDP-4-oxo-6-deoxy-D-glucose <=> dTDP-3,4-dioxo-2,6-dideoxy-D-glucose. Reaction R05518 (STRTU_005105, STRTU_006735), as in step 1 of module M00802.
(2) dTDP-3,4-dioxo-2,6-dideoxy-D-glucose <=> dTDP-3-amino-2,3,6-trideoxy-4-keto-D-glucose. dTDP-3,4-dioxo-2,6-dideoxy-D-glucose + L-Glutamate <=> dTDP-3-amino-2,3,6-trideoxy-4-keto-D-glucose + 2-Oxoglutarate (R06631, EC 2.6.1.-). Catalysed by dTDP-3-amino-2,3,6-trideoxy-4-keto-D-glucose/dTDP-3-amino-3,4,6-trideoxy-alpha-D-glucose/dTDP-2,6-dideoxy-D-kanosamine transaminase: STRTU_005103.
(3) dTDP-3-amino-2,3,6-trideoxy-4-keto-D-glucose <=> dTDP-3-N,N-dimethylamino-2,3,6-trideoxy-4-keto-D-glucose. Reaction R11045. No gene is listed for this step.
(4) dTDP-3-N,N-dimethylamino-2,3,6-trideoxy-4-keto-D-glucose <=> dTDP-3-N,N-dimethylamino-4-oxo-2,3,6-trideoxy-L-allose (R11046, EC 5.1.3.-). Catalysed by 5-epimerase: STRTU_006750, STRTU_006761.
(5) dTDP-3-N,N-dimethylamino-4-oxo-2,3,6-trideoxy-L-allose <=> dTDP-L-megosamine. Reaction R11047. No gene is listed for this step.

Thiamine salvage pathway, HMP/HET => TMP (module M00899, partly present)
(1) 5-(2-Hydroxyethyl)-4-methylthiazole <=> 4-Methyl-5-(2-phosphooxyethyl)thiazole. Reaction R04448. No gene is listed for this step.
(2) New starting compound: 4-Amino-5-hydroxymethyl-2-methylpyrimidine <=> 4-Amino-2-methyl-5-(phosphooxymethyl)pyrimidine. ATP + 4-Amino-5-hydroxymethyl-2-methylpyrimidine <=> ADP + 4-Amino-2-methyl-5-(phosphooxymethyl)pyrimidine (R03471, EC 2.7.1.49). Catalysed by hydroxymethylpyrimidine/phosphomethylpyrimidine kinase: thiD.
(3) 4-Amino-2-methyl-5-(phosphooxymethyl)pyrimidine <=> 4-Amino-5-hydroxymethyl-2-methylpyrimidine diphosphate. Reaction R04509 (thiD), as in step 7 of module M00895.
(4) 4-Amino-5-hydroxymethyl-2-methylpyrimidine diphosphate + 4-Methyl-5-(2-phosphooxyethyl)thiazole <=> Thiamin monophosphate. 4-Amino-5-hydroxymethyl-2-methylpyrimidine diphosphate + 4-Methyl-5-(2-phosphooxyethyl)thiazole <=> Diphosphate + Thiamin monophosphate (R03223, EC 2.5.1.3). Catalysed by thiamine-phosphate pyrophosphorylase: thiE.
